A1R12 (sirno/misosoup): Valine, leucine and isoleucine degradation
Organism: an organism or community that the file does not name
3 reactions and 1 gene.
The model file names no subsystems; reactions are grouped by the subsystem or pathway that their identifiers have in BiGG, VMH, KEGG or MetaCyc, so a group may be only a fragment of its pathway.

- 4-Methyl-2-oxopentanoate + Coenzyme A + Nicotinamide adenine dinucleotide => CO2 + Nicotinamide adenine dinucleotide - reduced + Isovaleryl-CoA in the cytosol. 2-oxoisovalerate dehydrogenase (acylating; 4-methyl-2-oxopentaoate) (EC 1.2.1.25), encoded by SEED_fig_6666666_304712_peg_628.
- 3-Methyl-2-oxobutanoate + Coenzyme A + Nicotinamide adenine dinucleotide => CO2 + Nicotinamide adenine dinucleotide - reduced + Isobutyryl-CoA in the cytosol. 2-oxoisovalerate dehydrogenase (acylating; 3-methyl-2-oxobutanoate) (EC 1.2.1.25), encoded by SEED_fig_6666666_304712_peg_628.
- (S)-3-Methyl-2-oxopentanoate + Coenzyme A + Nicotinamide adenine dinucleotide => CO2 + Nicotinamide adenine dinucleotide - reduced + 2-Methylbutanoyl-CoA in the cytosol. 2-oxoisovalerate dehydrogenase (acylating; 3-methyl-2-oxopentanoate) (EC 1.2.1.25), encoded by SEED_fig_6666666_304712_peg_628.